One carbon pool by folate in Alteromonas macleodii ATCC 27126
Subsystem of KBase model GCF_000172635.2, a genome-scale metabolic model of Alteromonas macleodii ATCC 27126. It holds 7 reactions and 6 genes.
The model file names no subsystems; reactions are grouped by the subsystem or pathway that their identifiers have in BiGG, VMH, KEGG or MetaCyc, so a group may be only a fragment of its pathway.

reaction | equation | compartment | EC | gene rule | PMID
5-methyltetrahydrofolate:NADP+ oxidoreductase | NADP + 5-Methyltetrahydrofolate <=> NADPH + H+ + 5-10-Methylenetetrahydrofolate | cytosol | 1.5.1.20 | MASE_RS17215 | -
5,10-methylenetetrahydrofolate:NADP+ oxidoreductase | NADP + 5-10-Methylenetetrahydrofolate <=> NADPH + 5-10-Methenyltetrahydrofolate | cytosol | 1.5.1.5 | MASE_RS12720 | -
5,10-Methenyltetrahydrofolate 5-hydrolase(decyclizing) | H2O + 5-10-Methenyltetrahydrofolate <=> H+ + 10-Formyltetrahydrofolate | cytosol | 3.5.4.9 | MASE_RS12720 | -
5-methyltetrahydrofolate:NAD+ oxidoreductase | NAD + 5-Methyltetrahydrofolate <=> NADH + H+ + 5-10-Methylenetetrahydrofolate | cytosol | 1.5.1.20 | MASE_RS17215 | -
5-Formyltetrahydrofolate cyclo-ligase (ADP-forming) | ATP + 5-Formyltetrahydrofolate => ADP + Phosphate + 5-10-Methenyltetrahydrofolate | cytosol | 6.3.3.2 | MASE_RS13915 | -
5,6,7,8-Tetrahydrofolate:NADP+ oxidoreductase | NADP + Tetrahydrofolate <=> NADPH + H+ + Dihydrofolate | cytosol | 1.5.1.3 | (MASE_RS17650 and MASE_RS07280) or MASE_RS02370 | -
Dihydrofolate:NADP+ oxidoreductase | NADP + Dihydrofolate <=> NADPH + H+ + Folate | cytosol | 1.5.1.3 | (MASE_RS17650 and MASE_RS07280) or MASE_RS02370 | -

Genes: MASE_RS17215, MASE_RS12720, MASE_RS13915, MASE_RS17650, MASE_RS07280, MASE_RS02370